Chlorocyclohexane and chlorobenzene degradation in Brucella melitensis (strain M28)
Subsystem of Path2Models BMID000000142586, a genome-scale metabolic model of Brucella melitensis (strain M28). It holds 1 reaction and 2 genes.
The model assigns no subsystems; reactions are grouped by the KEGG pathway of their KEGG reaction, so a group may be only a fragment of its pathway. Arrows are two-way because the pipeline did not curate directions.

reaction | equation | compartment | EC | gene rule | PMID
Chloroacetic acid halidohydrolase | H(+) + glycolate + Cl(-) ⇌ chloroacetate + H2O | intracellular | 3.8.1.10, 3.8.1.2, 3.8.1.3, 3.8.1.9 | BM28_A0511 or BM28_A0578 | -